Non-homologous end-joining - Burkholderia pseudomallei MSHR346
KEGG pathway bpr03450
Organism: Burkholderia pseudomallei MSHR346 (Prokaryotes > Bacteria > Betaproteobacteria > Burkholderia)
Derived from the reference map by orthology, which does not show that the pathway is active here.
Class: Genetic Information Processing > Replication and repair

Genes
  GBP346_B2471: Ku protein [K10979]
  GBP346_B2470: DNA ligase, ATP-dependent [K01971; EC 6.5.1.1]
